M_barkeri_iAF692 (ankueken/network_reduction_by_balanced_complexes): Glycolysis / Gluconeogenesis
Organism: an organism or community that the file does not name
24 reactions.
The model file names no subsystems; reactions are grouped by the subsystem or pathway that their identifiers have in BiGG, VMH, KEGG or MetaCyc, so a group may be only a fragment of its pathway.

- 2 3 Disphospho D glycerate C3H3O10P2 + H2O → 3-Phospho-D-glycerate + Phosphate in the cytosol. Diphosphoglycerate phosphatase, no gene assigned.
- 3-Phospho-D-glycerate + ATP C10H12N5O13P3 → 3-Phospho-D-glyceroyl phosphate + ADP C10H12N5O10P2 in the cytosol. Phosphoglycerate kinase (EC 2.7.2.3), no gene assigned.
- 3-Phospho-D-glyceroyl phosphate + H2O → 3-Phospho-D-glycerate + H+ + Phosphate in the cytosol. Acylphosphatase (EC 3.6.1.7), no gene assigned.
- 3-Phospho-D-glycerate → D-Glycerate 2-phosphate in the cytosol. Phosphoglycerate mutase (EC 5.4.2.1, 5.4.2.11, 5.4.2.12), no gene assigned.
- D-Glycerate 2-phosphate → H2O + Phosphoenolpyruvate in the cytosol. Enolase (EC 4.2.1.11), no gene assigned.
- ADP C10H12N5O10P2 + H+ + Phosphoenolpyruvate → ATP C10H12N5O13P3 + Pyruvate in the cytosol. Pyruvate kinase (EC 2.7.1.40), no gene assigned.
- ATP C10H12N5O13P3 + H2O + Pyruvate → AMP C10H12N5O7P + 2 H+ + Phosphoenolpyruvate + Phosphate in the cytosol. Phosphoenolpyruvate synthase (EC 2.7.9.2), no gene assigned.
- H2O + Phosphoenolpyruvate → D-Glycerate 2-phosphate in the cytosol. Enolase (EC 4.2.1.11), no gene assigned.
- D-Glycerate 2-phosphate → 3-Phospho-D-glycerate in the cytosol. Phosphoglycerate mutase (EC 5.4.2.1, 5.4.2.11, 5.4.2.12), no gene assigned.
- H+ + NADH + Pyruvate → L-Lactate + NAD+ in the cytosol. L-lactate dehydrogenase (EC 1.1.1.27), no gene assigned.
- L-Lactate + NAD+ → H+ + NADH + Pyruvate in the cytosol. L-lactate dehydrogenase (EC 1.1.1.27), no gene assigned.
- 3-Phospho-D-glyceroyl phosphate + H+ + NADH → Glyceraldehyde 3-phosphate + NAD+ + Phosphate in the cytosol. Glyceraldehyde-3-phosphate dehydrogenase (EC 1.2.1.12, 1.2.1.59), no gene assigned.
- Glyceraldehyde 3-phosphate + NAD+ + Phosphate → 3-Phospho-D-glyceroyl phosphate + H+ + NADH in the cytosol. Glyceraldehyde-3-phosphate dehydrogenase (EC 1.2.1.12, 1.2.1.59), no gene assigned.
- 3-Phospho-D-glyceroyl phosphate + ADP C10H12N5O10P2 → 3-Phospho-D-glycerate + ATP C10H12N5O13P3 in the cytosol. Phosphoglycerate kinase (EC 2.7.2.3), no gene assigned.
- Dihydroxyacetone phosphate + Glyceraldehyde 3-phosphate → D-Fructose 1,6-bisphosphate in the cytosol. Fructose-bisphosphate aldolase (EC 4.1.2.13), no gene assigned.
- D-Fructose 1,6-bisphosphate → Dihydroxyacetone phosphate + Glyceraldehyde 3-phosphate in the cytosol. Fructose-bisphosphate aldolase (EC 4.1.2.13), no gene assigned.
- Dihydroxyacetone phosphate → Glyceraldehyde 3-phosphate in the cytosol. Triose-phosphate isomerase (EC 5.3.1.1), no gene assigned.
- Glyceraldehyde 3-phosphate → Dihydroxyacetone phosphate in the cytosol. Triose-phosphate isomerase (EC 5.3.1.1), no gene assigned.
- D-Fructose 1,6-bisphosphate + H2O → D-Fructose 6-phosphate + Phosphate in the cytosol. Fructose-bisphosphatase (EC 3.1.3.11), no gene assigned.
- D-Fructose 6-phosphate → D-Glucose 6-phosphate in the cytosol. Glucose-6-phosphate isomerase (EC 5.3.1.9), no gene assigned.
- D-Glucose 6-phosphate → D-Fructose 6-phosphate in the cytosol. Glucose-6-phosphate isomerase (EC 5.3.1.9), no gene assigned.
- Glycogen C6H10O5 + Phosphate → D-Glucose 1-phosphate in the cytosol. Glycogen phosphorylase, no gene assigned.
- Ethanol + NADP+ → Acetaldehyde + H+ + NADPH in the cytosol. Alcohol dehydrogenase (ethanol, NADP) (EC 1.1.1.1, 1.1.1.184, 1.1.1.2), no gene assigned.
- Acetaldehyde + H+ + NADPH → Ethanol + NADP+ in the cytosol. Alcohol dehydrogenase (ethanol, NADP) (EC 1.1.1.1, 1.1.1.184, 1.1.1.2), no gene assigned.